Lipopolysaccharide Biosynthesis / Recycling in Rickettsia japonica YH
Subsystem of KBase model GCF_000283595.1, a genome-scale metabolic model of Rickettsia japonica YH. It holds 10 reactions and 2 genes.
The model file names no subsystems; reactions are grouped by the subsystem or pathway that their identifiers have in BiGG, VMH, KEGG or MetaCyc, so a group may be only a fragment of its pathway.

1. LPS heptose kinase I (LPS core synthesis) (rxn08708_c0)
   ATP + heptosyl-heptosyl-kdo2-lipidA → ADP + 4 H+ + phospho-heptosyl-heptosyl-kdo2-lipidA  (cytosol)

2. heptosyltransferase III (LPS core synthesis) (rxn08712_c0)
   ADP-L-glycero-D-manno-heptose + phospho-heptosyl-heptosyl-kdo2-lipidA → ADP + heptosyl-phospho-heptosyl-heptosyl-kdo2-lipidA  (cytosol)

3. LPS heptose kinase II (LPS core synthesis) (rxn08709_c0)
   ATP + heptosyl-phospho-heptosyl-heptosyl-kdo2-lipidA → ADP + H+ + phospho-heptosyl-phospho-heptosyl-heptosyl-kdo2-lipidA  (cytosol)

4. 3-deoxy-D-manno-octulosonic acid transferase III (LPS core biosynthesis) (rxn08954_c0)
   CMP-KDO + phospho-heptosyl-phospho-heptosyl-heptosyl-kdo2-lipidA → CMP + H+ + kdo-phospho-heptosyl-phospho-heptosyl-heptosyl-kdo2-lipidA  (cytosol)

5. rhamnosyltransferase I (LPS core biosynthesis) (rxn09225_c0)
   4 H+ + dTDP-rhamnose + kdo-phospho-heptosyl-phospho-heptosyl-heptosyl-kdo2-lipidA → dTDP + inner core oligosaccharide lipid A  (cytosol)

6. glucosyltransferase I (LPS core synthesis) (rxn08618_c0)
   UDP-glucose + inner core oligosaccharide lipid A → UDP + 4 H+ + glucosyl-inner core oligosaccharide lipid A  (cytosol)

7. galactosyltransferase I (LPS core synthesis) (rxn08583_c0)
   UDP-glucose + glucosyl-inner core oligosaccharide lipid A → UDP + galactosyl-glucosyl-inner core oligosaccharide lipid A  (cytosol)

8. glucosyltransferase II (LPS core synthesis) (rxn08619_c0)
   UDP-glucose + galactosyl-glucosyl-inner core oligosaccharide lipid A → UDP + glucosyl-galactosyl-glucosyl-inner core oligosaccharide lipid A  (cytosol)

9. glucosyltransferase III (LPS core synthesis) (rxn08620_c0)
   UDP-glucose + glucosyl-galactosyl-glucosyl-inner core oligosaccharide lipid A ⇌ UDP + glucosyl-glucosyl-galactosyl-glucosyl-inner core oligosaccharide lipid A  (cytosol)
   Genes: RJP_RS03995 and RJP_RS03990

10. heptosyltransferase IV (LPS core synthesis) (rxn08713_c0)
   ADP-L-glycero-D-manno-heptose + glucosyl-glucosyl-galactosyl-glucosyl-inner core oligosaccharide lipid A → ADP + core oligosaccharide lipid A  (cytosol)